Asparagine Biosynthesis (PW415024)

Organism: Escherichia coli 536
Category: Metabolic
Propagated by homology from PW000813

Description:
Asparagine is an amino acid used in protein synthesis, specifically the biosynthesis of glycoproteins. In E.coli, L-asparagine can be synthesized from L-aspartic acid by either utilizing asparagine synthetase B with L-glutamine or ammonia. Both reactions are driven by ATP however the reaction with ammonia utilizes both asparagine synthetase B and aspartate-ammonia ligase.